Folate Metabolism in Mobiluncus mulieris ATCC 35243
Subsystem of EMBL GEMs Mobiluncus mulieris ATCC 35243, a genome-scale metabolic model of Mobiluncus mulieris ATCC 35243. It holds 12 reactions and 6 genes.
The model file names no subsystems; reactions are grouped by the subsystem or pathway that their identifiers have in BiGG, VMH, KEGG or MetaCyc, so a group may be only a fragment of its pathway.

1. Glycolaldehyde dehydrogenase, EC 1.2.1.21
   Glycolaldehyde + H2O + Nicotinamide adenine dinucleotide => Glycolate + 2 H+ + Nicotinamide adenine dinucleotide - reduced  (cytosol)

2. 2-amino-4-hydroxy-6-hydroxymethyldihydropteridine diphosphokinase
   ATP + 2 Amino 4 hydroxy 6 hydroxymethyl 7 8 dihydropteridine => AMP + H+ + 2 Amino 4 hydroxy 6 hydroxymethyl 7 8 dihydropteridine diphosphate  (cytosol)
   Genes: WP_004013186.1

3. Dihydropteroate synthase, EC 2.5.1.15
   4-Aminobenzoate + 2 Amino 4 hydroxy 6 hydroxymethyl 7 8 dihydropteridine diphosphate => Dihydropteroate + Diphosphate  (cytosol)
   Genes: WP_004013187.1

4. Methylenetetrahydrofolate dehydrogenase (NADP), EC 1.5.1.5
   5,10-Methylenetetrahydrofolate + Nicotinamide adenine dinucleotide phosphate <=> 5,10-Methenyltetrahydrofolate + Nicotinamide adenine dinucleotide phosphate - reduced  (cytosol)
   Genes: WP_004012881.1

5. Methenyltetrahydrofolate cyclohydrolase, EC 3.5.4.9
   H2O + 5,10-Methenyltetrahydrofolate <=> 10-Formyltetrahydrofolate + H+  (cytosol)
   Genes: WP_004012881.1

6. Formyltetrahydrofolate deformylase, EC 3.5.1.10
   10-Formyltetrahydrofolate + H2O => Formate + H+ + 5,6,7,8-Tetrahydrofolate  (cytosol)
   Genes: WP_004012051.1

7. Methylenetetrahydrofolate dehydrogenase  NAD, EC 1.5.1.15
   5,10-Methylenetetrahydrofolate + Nicotinamide adenine dinucleotide => 5,10-Methenyltetrahydrofolate + Nicotinamide adenine dinucleotide - reduced  (cytosol)
   Genes: WP_004012881.1

8. 5,10-methylenetetrahydrofolate reductase (NADH), EC 1.5.1.20
   2 H+ + 5,10-Methylenetetrahydrofolate + Nicotinamide adenine dinucleotide - reduced => 5-Methyltetrahydrofolate + Nicotinamide adenine dinucleotide  (cytosol)
   Genes: WP_081443333.1

9. 5,10-methylenetetrahydrofolate reductase (NADH), EC 1.5.1.20
   H+ + 5,10-Methylenetetrahydrofolate + Nicotinamide adenine dinucleotide - reduced => 5-Methyltetrahydrofolate + Nicotinamide adenine dinucleotide  (cytosol)
   Genes: WP_081443333.1

10. 5 10 methylenetetrahydrofolatereductase  NADPH, EC 1.5.1.20
   2 H+ + 5,10-Methylenetetrahydrofolate + Nicotinamide adenine dinucleotide phosphate - reduced => 5-Methyltetrahydrofolate + Nicotinamide adenine dinucleotide phosphate  (cytosol)
   Genes: WP_081443333.1

11. Dihydrofolate reductase
   7,8-Dihydrofolate + Nicotinamide adenine dinucleotide phosphate <=> Nicotinamide adenine dinucleotide phosphate - reduced + Folate  (cytosol)
   Genes: WP_004012672.1

12. Folate reductase, EC 1.5.1.3
   Nicotinamide adenine dinucleotide phosphate - reduced + Folate => 7,8-Dihydrofolate + Nicotinamide adenine dinucleotide phosphate  (cytosol)
   Genes: WP_004012672.1